AGORA2 Morganella morganii SC01: Drug metabolism
Organism: Morganella morganii SC01
8 reactions and 3 genes.
Reactions are grouped by the subsystem they have in other AGORA2 strains.

1. Glycerone Phosphate Phosphohydrolase (Fostamatinib), periplasmatic
   O2 [periplasm] + R788 (Fostamatinib) [periplasm] → CO2 [periplasm] + H+ [cytoplasm] + phosphate [cytoplasm] + R406 [periplasm]

2. Chloramphenicol Microbiota nitroreduction
   Chloramphenicol + H+ + NADPH ⇌ H2O + NADP+ + Nitrosochloramphenicol  (cytoplasm)
   Genes: 1239989.3.2174.peg or 1239989.3.244.peg

3. Cytochrome Cbb3 oxidase (Ubiquinol), periplasmatic
   4 H+ [cytoplasm] + 0.5 O2 [cytoplasm] + Ubiquinol-8 [cytoplasm] → H2O [cytoplasm] + 4 H+ [periplasm] + Ubiquinone-8 [cytoplasm]

4. Clonazepam Microbiota nitroreduction
   Clonazepam + 3 H+ + 3 NADPH ⇌ 7-Aminoclonazepam + 2 H2O + 3 NADP+  (cytoplasm)
   Genes: 1239989.3.2174.peg or 1239989.3.244.peg

5. Cytosine Deaminase (5-Fluorocytosine)
   5-Fluorocytosine + H2O + H+ → 5-Fluorouracil + Ammonium  (cytoplasm)
   Genes: 1239989.3.540.peg

6. H+/K+ Gastric/Non-Gastric P-ATPase And ABC ATPase, periplasmatic, EC 3.6.3.10, 3.6.3.12
   ATP [cytoplasm] + H2O [cytoplasm] + potassium [periplasm] → ADP [cytoplasm] + H+ [periplasm] + potassium [cytoplasm] + phosphate [cytoplasm]

7. Nitrazepam Microbiota nitroreduction
   3 H+ + 3 NADPH + Nitrazepam, Benzalin, Neozepam ⇌ 7-Amino Nitrozepam + 2 H2O + 3 NADP+  (cytoplasm)
   Genes: 1239989.3.2174.peg or 1239989.3.244.peg

8. NAD(P) transhydrogenase, periplasmatic, EC 1.6.1.1
   2 H+ [periplasm] + NADH [cytoplasm] + NADP+ [cytoplasm] → 2 H+ [cytoplasm] + NAD+ [cytoplasm] + NADPH [cytoplasm]